Cardiolipin Biosynthesis CL(18:1(9Z)/18:1(9Z)/18:1(9Z)/20:4(5Z,8Z,11Z,14Z)) (SMP0029043, PW029920)

Organism: Homo sapiens
Category: Metabolic

Summary
Cardiolipin (CL) is an important component of the inner mitochondrial membrane where it constitutes about 20% of the total lipid composition. It is essential for the optimal function of numerous enzymes that are involved in mitochondrial energy metabolism. (Wikipedia) Cardiolipin biosynthesis occurs mainly in the mitochondria, but there also exists an alternative synthesis route for CDP-diacylglycerol that takes place in the endoplasmic reticulum. This second route may supplement this pathway. All membrane-localized enzymes are coloured dark green in the image. First, dihydroxyacetone phosphate (or glycerone phosphate) from glycolysis is used by the cytosolic enzyme glycerol-3-phosphate dehydrogenase [NAD(+)] to synthesize sn-glycerol 3-phosphate. Second, the mitochondrial outer membrane enzyme glycerol-3-phosphate acyltransferase esterifies an acyl-group to the sn-1 position of sn-glycerol 3-phosphate to form 1-acyl-sn-glycerol 3-phosphate (lysophosphatidic acid or LPA). Third, the enzyme 1-acyl-sn-glycerol-3-phosphate acyltransferase converts LPA into phosphatidic acid (PA or 1,2-diacyl-sn-glycerol 3-phosphate) by esterifying an acyl-group to the sn-2 position of the glycerol backbone. PA is then transferred to the inner mitochondrial membrane to continue cardiolipin synthesis. Fourth, magnesium-dependent phosphatidate cytidylyltransferase catalyzes the conversion of PA into CDP-diacylglycerol. Fifth, CDP-diacylglycerol--glycerol-3-phosphate 3-phosphatidyltransferase synthesizes phosphatidylglycerophosphate (PGP). Sixth, phosphatidylglycerophosphatase and protein-tyrosine phosphatase dephosphorylates PGP to form phosphatidylglycerol (PG). Last, cardiolipin synthase catalyzes the synthesis of cardiolipin by transferring a phosphatidyl group from a second CDP-diacylglycerol to PG. It requires a divalent metal cation cofactor.

Reactions and transport
1. NADH + Dihydroxyacetone phosphate + Hydrogen Ion => NAD + Glycerol 3-phosphate; catalyst: Glycerol-3-phosphate dehydrogenase [NAD(+)], cytoplasmic (GPD1)
2. Oleoyl-CoA + Glycerol 3-phosphate => Coenzyme A + LPA(18:1(9Z)/0:0); catalyst: Glycerol-3-phosphate acyltransferase 1, mitochondrial (GPAM)
3. LPA(18:1(9Z)/0:0) + Oleoyl-CoA => Coenzyme A + PA(18:1(9Z)/18:1(9Z)); catalyst: 1-acyl-sn-glycerol-3-phosphate acyltransferase epsilon (AGPAT5)
4. Cytidine triphosphate + PA(18:1(9Z)/18:1(9Z)) => CDP-DG(18:1(9Z)/18:1(9Z)) + Pyrophosphate; catalyst: Phosphatidate cytidylyltransferase 2 (CDS2); EC 2.7.7.41
5. CDP-DG(18:1(9Z)/18:1(9Z)) + Glycerol 3-phosphate => Cytidine monophosphate + PGP(18:1(9Z)/18:1(9Z)); catalyst: CDP-diacylglycerol--glycerol-3-phosphate 3-phosphatidyltransferase, mitochondrial (PGS1); EC 2.7.8.5
6. Water + PGP(18:1(9Z)/18:1(9Z)) => PG(18:1(9Z)/18:1(9Z)) + Phosphate; catalyst: Phosphatidylglycerophosphatase and protein-tyrosine phosphatase 1 (PTPMT1)
7. PG(18:1(9Z)/18:1(9Z)) + CDP-DG(18:1(9Z)/20:4(5Z,8Z,11Z,14Z)) => Cytidine monophosphate + CL(18:1(9Z)/18:1(9Z)/18:1(9Z)/20:4(5Z,8Z,11Z,14Z)); catalyst: Cardiolipin synthase (CRLS1)

Linked pathways
Glycolysis via Dihydroxyacetone phosphate

Proteins
Phosphatidate cytidylyltransferase 2 (CDS2, O95674); Cardiolipin synthase (CRLS1, Q9UJA2); CDP-diacylglycerol--glycerol-3-phosphate 3-phosphatidyltransferase, mitochondrial (PGS1, Q32NB8); Glycerol-3-phosphate acyltransferase 1, mitochondrial (GPAM, Q9HCL2); Glycerol-3-phosphate dehydrogenase [NAD(+)], cytoplasmic (GPD1, P21695); Phosphatidylglycerophosphatase and protein-tyrosine phosphatase 1 (PTPMT1, Q8WUK0); 1-acyl-sn-glycerol-3-phosphate acyltransferase epsilon (AGPAT5, Q9NUQ2)

Metabolites
CDP-DG(18:1(9Z)/18:1(9Z)); CDP-DG(18:1(9Z)/20:4(5Z,8Z,11Z,14Z)); CL(18:1(9Z)/18:1(9Z)/18:1(9Z)/20:4(5Z,8Z,11Z,14Z)); Coenzyme A; Cytidine monophosphate; Cytidine triphosphate; Dihydroxyacetone phosphate; Glycerol 3-phosphate; Hydrogen Ion; LPA(18:1(9Z)/0:0); NAD; NADH; Oleoyl-CoA; PA(18:1(9Z)/18:1(9Z)); PG(18:1(9Z)/18:1(9Z)); PGP(18:1(9Z)/18:1(9Z)); Phosphate; Pyrophosphate; Water

References
PMID 16678169, PMID 21173190, PMID 22409430, PMID 18238778, PMID 16460752, PMID 24549054, PMID 7772607, PMID 14702039, PMID 17974005